Synthesis and degradation of ketone bodies in Mycobacterium leprae (strain Br4923)
Subsystem of Path2Models BMID000000141453, a genome-scale metabolic model of Mycobacterium leprae (strain Br4923). It holds 1 reaction and 3 genes.
The model assigns no subsystems; reactions are grouped by the KEGG pathway of their KEGG reaction, so a group may be only a fragment of its pathway. Arrows are two-way because the pipeline did not curate directions.

1. Acetyl-CoA:acetyl-CoA C-acetyltransferase, EC 2.3.1.16, 2.3.1.9
   CoA + acetoacetyl-CoA(4-) ⇌ 2 acetyl-CoA(4-)  (intracellular)
   Genes: MLBr_01158 or MLBr_02162 or MLBr_02564

Genes: MLBr_01158, MLBr_02162, MLBr_02564